A KEGG organism pathway
Organism: Streptococcus salivarius NCTC 8618 (Prokaryotes > Bacteria > Bacilli > Streptococcus)
The steps and any description are KEGG's general ones. This genome's genes are matched to them by orthology.

## Reaction sequence 1
Step 1: Pyruvate => (S)-2-Acetolactate. (S)-2-Acetolactate + CO2 <=> 2 Pyruvate (R00226, EC 2.2.1.6). Catalysed by acetolactate synthase I/II/III large subunit: SSAL8618_05735, SSAL8618_09570; acetolactate synthase I/III small subunit: SSAL8618_09565.
Step 2: (S)-2-Acetolactate <=> 3-Hydroxy-3-methyl-2-oxobutanoic acid (R05071, EC 1.1.1.86). Catalysed by ketol-acid reductoisomerase: SSAL8618_09560.
Step 3: 3-Hydroxy-3-methyl-2-oxobutanoic acid => (R)-2,3-Dihydroxy-3-methylbutanoate. (R)-2,3-Dihydroxy-3-methylbutanoate + NADP+ <=> 3-Hydroxy-3-methyl-2-oxobutanoic acid + NADPH + H+ (R04440, EC 1.1.1.86). Catalysed by ketol-acid reductoisomerase: SSAL8618_09560.
Alternative to steps 2-3: (S)-2-Acetolactate => (R)-2,3-Dihydroxy-3-methylbutanoate. (R)-2,3-Dihydroxy-3-methylbutanoate + NADP+ <=> (S)-2-Acetolactate + NADPH + H+ (R04439, EC 1.1.1.86). Catalysed by ketol-acid reductoisomerase: SSAL8618_09560.
Step 4: (R)-2,3-Dihydroxy-3-methylbutanoate => 3-Methyl-2-oxobutanoic acid. (R)-2,3-Dihydroxy-3-methylbutanoate <=> 3-Methyl-2-oxobutanoic acid + H2O (R04441, EC 4.2.1.9). Catalysed by dihydroxy-acid dehydratase: SSAL8618_08185, SSAL8618_09575.
Step 5: 3-Methyl-2-oxobutanoic acid <=> L-Valine. L-Valine + 2-Oxoglutarate <=> 3-Methyl-2-oxobutanoic acid + L-Glutamate (R01214, EC 2.6.1.42). Catalysed by branched-chain amino acid aminotransferase: SSAL8618_03110.
Step 6: New starting compound: 2-Oxobutanoate => (S)-2-Aceto-2-hydroxybutanoate. Pyruvate + 2-Oxobutanoate <=> (S)-2-Aceto-2-hydroxybutanoate + CO2 (R08648, EC 2.2.1.6). Catalysed by acetolactate synthase I/II/III large subunit: SSAL8618_05735, SSAL8618_09570; acetolactate synthase I/III small subunit: SSAL8618_09565.
Step 7: (S)-2-Aceto-2-hydroxybutanoate <=> (R)-3-Hydroxy-3-methyl-2-oxopentanoate (R05069, EC 1.1.1.86). Catalysed by ketol-acid reductoisomerase: SSAL8618_09560.
Step 8: (R)-3-Hydroxy-3-methyl-2-oxopentanoate => (R)-2,3-Dihydroxy-3-methylpentanoate. (R)-2,3-Dihydroxy-3-methylpentanoate + NADP+ <=> (R)-3-Hydroxy-3-methyl-2-oxopentanoate + NADPH + H+ (R05068, EC 1.1.1.86). Catalysed by ketol-acid reductoisomerase: SSAL8618_09560.
Step 9: (R)-2,3-Dihydroxy-3-methylpentanoate => (S)-3-Methyl-2-oxopentanoic acid. (R)-2,3-Dihydroxy-3-methylpentanoate <=> (S)-3-Methyl-2-oxopentanoic acid + H2O (R05070, EC 4.2.1.9). Catalysed by dihydroxy-acid dehydratase: SSAL8618_08185, SSAL8618_09575.
Step 10: (S)-3-Methyl-2-oxopentanoic acid <=> L-Isoleucine. L-Isoleucine + 2-Oxoglutarate <=> (S)-3-Methyl-2-oxopentanoic acid + L-Glutamate (R02199, EC 2.6.1.42). Catalysed by branched-chain amino acid aminotransferase: SSAL8618_03110.

## Reaction sequence 2
Step 1: Oxaloacetate + Acetyl-CoA => Citrate. Citrate + CoA <=> Acetyl-CoA + H2O + Oxaloacetate (R00351, EC 2.3.3.1). Catalysed by citrate synthase: SSAL8618_04280.
Step 2: Citrate => Isocitrate. Citrate <=> cis-Aconitate + H2O (R01325, EC 4.2.1.3). Catalysed by aconitate hydratase: SSAL8618_04275. Then: Isocitrate <=> cis-Aconitate + H2O (R01900, EC 4.2.1.3). Catalysed by aconitate hydratase: SSAL8618_04275. Alternatively: Citrate <=> Isocitrate (R01324, EC 4.2.1.3). Catalysed by aconitate hydratase: SSAL8618_04275.
Step 3: Isocitrate => 2-Oxoglutarate. Isocitrate + NADP+ <=> Oxalosuccinate + NADPH + H+ (R01899, EC 1.1.1.42). Catalysed by isocitrate dehydrogenase: SSAL8618_04285. Then: Oxalosuccinate <=> 2-Oxoglutarate + CO2 (R00268, EC 1.1.1.42). Catalysed by isocitrate dehydrogenase: SSAL8618_04285. Alternatively: Isocitrate + NADP+ <=> 2-Oxoglutarate + CO2 + NADPH + H+ (R00267, EC 1.1.1.42). Catalysed by isocitrate dehydrogenase: SSAL8618_04285.

## Reaction sequence 3
Step 1: L-Glutamate => N-Acetyl-L-glutamate. Acetyl-CoA + L-Glutamate <=> CoA + N-Acetyl-L-glutamate (R00259, EC 2.3.1.1). Catalysed by glutamate N-acetyltransferase / amino-acid N-acetyltransferase: SSAL8618_02525.
Step 2: N-Acetyl-L-glutamate => N-Acetyl-L-glutamate 5-phosphate. ATP + N-Acetyl-L-glutamate <=> ADP + N-Acetyl-L-glutamate 5-phosphate (R02649, EC 2.7.2.8). Catalysed by acetylglutamate kinase: SSAL8618_02530.
Step 3: N-Acetyl-L-glutamate 5-phosphate => N-Acetyl-L-glutamate 5-semialdehyde. N-Acetyl-L-glutamate 5-semialdehyde + Orthophosphate + NADP+ <=> N-Acetyl-L-glutamate 5-phosphate + NADPH + H+ (R03443, EC 1.2.1.38). Catalysed by N-acetyl-gamma-glutamyl-phosphate reductase: SSAL8618_02520.
Step 4: N-Acetyl-L-glutamate 5-semialdehyde => N-Acetylornithine. N-Acetylornithine + 2-Oxoglutarate <=> N-Acetyl-L-glutamate 5-semialdehyde + L-Glutamate (R02283, EC 2.6.1.11). Catalysed by acetylornithine/N-succinyldiaminopimelate aminotransferase: argD (SSAL8618_02535).
Step 5: N-Acetylornithine => L-Ornithine. N-Acetylornithine + L-Glutamate <=> L-Ornithine + N-Acetyl-L-glutamate (R02282, EC 2.3.1.35). Catalysed by glutamate N-acetyltransferase / amino-acid N-acetyltransferase: SSAL8618_02525.

## Reaction sequence 4
Step 1: 3-Methyl-2-oxobutanoic acid + Acetyl-CoA => alpha-Isopropylmalate. alpha-Isopropylmalate + CoA <=> Acetyl-CoA + 3-Methyl-2-oxobutanoic acid + H2O (R01213, EC 2.3.3.13). Catalysed by 2-isopropylmalate synthase: SSAL8618_04685.
Step 2: alpha-Isopropylmalate => (2R,3S)-3-Isopropylmalate. alpha-Isopropylmalate <=> 2-Isopropylmaleate + H2O (R03968, EC 4.2.1.33). Catalysed by 3-isopropylmalate/(R)-2-methylmalate dehydratase large subunit: SSAL8618_04700; 3-isopropylmalate/(R)-2-methylmalate dehydratase small subunit: SSAL8618_04705. Then: (2R,3S)-3-Isopropylmalate <=> 2-Isopropylmaleate + H2O (R04001, EC 4.2.1.33). Catalysed by 3-isopropylmalate/(R)-2-methylmalate dehydratase large subunit: SSAL8618_04700; 3-isopropylmalate/(R)-2-methylmalate dehydratase small subunit: SSAL8618_04705.
Step 3: (2R,3S)-3-Isopropylmalate => 4-Methyl-2-oxopentanoate. (2R,3S)-3-Isopropylmalate + NAD+ <=> (2S)-2-Isopropyl-3-oxosuccinate + NADH + H+ (R04426, EC 1.1.1.85). Catalysed by 3-isopropylmalate dehydrogenase: SSAL8618_04690. Then: 4-Methyl-2-oxopentanoate + CO2 <=> (2S)-2-Isopropyl-3-oxosuccinate (R01652). Non-enzymatic.

## Reaction sequence 5 (genes listed for only part of it)
Step 1: Pyruvate => (R)-2-Methylmalate. Reaction R07399. No gene is listed for this step.
Step 2: (R)-2-Methylmalate => 2-Methylmaleate. (R)-2-Methylmalate <=> 2-Methylmaleate + H2O (R03896, EC 4.2.1.35). Catalysed by 3-isopropylmalate/(R)-2-methylmalate dehydratase large subunit: SSAL8618_04700; 3-isopropylmalate/(R)-2-methylmalate dehydratase small subunit: SSAL8618_04705.
Step 3: 2-Methylmaleate => D-erythro-3-Methylmalate. 2-Methylmaleate + H2O <=> D-erythro-3-Methylmalate (R03898, EC 4.2.1.35). Catalysed by 3-isopropylmalate/(R)-2-methylmalate dehydratase large subunit: SSAL8618_04700; 3-isopropylmalate/(R)-2-methylmalate dehydratase small subunit: SSAL8618_04705.
Step 4: D-erythro-3-Methylmalate => 2-Oxobutanoate. 2-Oxobutanoate + CO2 + NADH + H+ <=> D-erythro-3-Methylmalate + NAD+ (R00994, EC 1.1.1.85). Catalysed by 3-isopropylmalate dehydrogenase: SSAL8618_04690.

## Further reactions
L-Aspartate => 4-Phospho-L-aspartate. ATP + L-Aspartate <=> ADP + 4-Phospho-L-aspartate (R00480, EC 2.7.2.4). Catalysed by aspartate kinase: SSAL8618_02095.
4-Phospho-L-aspartate => L-Aspartate 4-semialdehyde. L-Aspartate 4-semialdehyde + Orthophosphate + NADP+ <=> 4-Phospho-L-aspartate + NADPH + H+ (R02291, EC 1.2.1.11). Catalysed by aspartate-semialdehyde dehydrogenase: SSAL8618_06355.
2-Oxoglutarate <=> L-Glutamate. L-Alanine + 2-Oxoglutarate <=> Pyruvate + L-Glutamate (R00258, EC 2.6.1.2). Catalysed by alanine-synthesizing transaminase: SSAL8618_08400.
2-Oxoglutarate => Succinyl-CoA. 2-Oxoglutarate + CoA + NAD+ <=> Succinyl-CoA + CO2 + NADH + H+ (R08549, EC 1.2.1.105). Catalysed by dihydrolipoyl dehydrogenase: SSAL8618_03795, SSAL8618_05325.
2-Oxoadipate => Glutaryl-CoA. 2-Oxoadipate + CoA + NAD+ <=> Glutaryl-CoA + CO2 + NADH + H+ (R01933, EC 1.2.1.-). Catalysed by dihydrolipoyl dehydrogenase: SSAL8618_03795, SSAL8618_05325.
Pyruvate => Acetyl-CoA. Pyruvate + CoA + NAD+ <=> Acetyl-CoA + CO2 + NADH + H+ (R00209, EC 1.2.1.104). Catalysed by pyruvate dehydrogenase E1 component subunit alpha: SSAL8618_05310; pyruvate dehydrogenase E1 component subunit beta: SSAL8618_05315; dihydrolipoyl dehydrogenase: SSAL8618_03795, SSAL8618_05325; pyruvate dehydrogenase E2 component (dihydrolipoyllysine-residue acetyltransferase): SSAL8618_03810, SSAL8618_05320.
(S)-2-Acetolactate => (R)-Acetoin. (S)-2-Acetolactate <=> (R)-Acetoin + CO2 (R02948, EC 4.1.1.5). Catalysed by acetolactate decarboxylase: SSAL8618_05730.
3-Methyl-2-oxobutanoic acid => 2-Methylpropanoyl-CoA. 3-Methyl-2-oxobutanoic acid + CoA + NAD+ <=> 2-Methylpropanoyl-CoA + CO2 + NADH + H+ (R01210, EC 1.2.1.25). Catalysed by dihydrolipoyl dehydrogenase: SSAL8618_03795, SSAL8618_05325.
2-Oxobutanoate <=> (S)-2-Aminobutanoate. (S)-2-Aminobutanoate + 2-Oxoglutarate <=> 2-Oxobutanoate + L-Glutamate (R10991, EC 2.6.1.42). Catalysed by branched-chain amino acid aminotransferase: SSAL8618_03110.
(S)-3-Methyl-2-oxopentanoic acid => (S)-2-Methylbutanoyl-CoA. (S)-3-Methyl-2-oxopentanoic acid + CoA + NAD+ <=> (S)-2-Methylbutanoyl-CoA + CO2 + NADH + H+ (R03171, EC 1.2.1.25). Catalysed by dihydrolipoyl dehydrogenase: SSAL8618_03795, SSAL8618_05325.
alpha-Isopropylmalate => (2R,3S)-3-Isopropylmalate. (2R,3S)-3-Isopropylmalate <=> alpha-Isopropylmalate (R10170, EC 4.2.1.33). Catalysed by 3-isopropylmalate/(R)-2-methylmalate dehydratase large subunit: SSAL8618_04700; 3-isopropylmalate/(R)-2-methylmalate dehydratase small subunit: SSAL8618_04705.
(2R,3S)-3-Isopropylmalate => 4-Methyl-2-oxopentanoate. (2R,3S)-3-Isopropylmalate + NAD+ <=> 4-Methyl-2-oxopentanoate + CO2 + NADH + H+ (R10052, EC 1.1.1.85). Catalysed by 3-isopropylmalate dehydrogenase: SSAL8618_04690.
4-Methyl-2-oxopentanoate <=> L-Leucine. L-Leucine + 2-Oxoglutarate <=> 4-Methyl-2-oxopentanoate + L-Glutamate (R01090, EC 2.6.1.42). Catalysed by branched-chain amino acid aminotransferase: SSAL8618_03110.
4-Methyl-2-oxopentanoate => 3-Methylbutanoyl-CoA. 4-Methyl-2-oxopentanoate + CoA + NAD+ <=> 3-Methylbutanoyl-CoA + CO2 + NADH + H+ (R01651, EC 1.2.1.25). Catalysed by dihydrolipoyl dehydrogenase: SSAL8618_03795, SSAL8618_05325.
2-(2'-Methylthio)ethylmalic acid <=> 3-(2'-Methylthio)ethylmalic acid (R08620, EC 4.2.1.170). Catalysed by 3-isopropylmalate/(R)-2-methylmalate dehydratase large subunit: SSAL8618_04700.
Links 2-Oxo-5-methylthiopentanoic acid and Homomethionine. 2-Oxo-5-methylthiopentanoic acid + L-Amino acid <=> Homomethionine + 2-Oxo acid (R08622, EC 2.6.1.-). Catalysed by branched-chain amino acid aminotransferase: SSAL8618_03110.
2-(3'-Methylthio)propylmalic acid <=> 3-(3'-Methylthio)propylmalic acid (R08624, EC 4.2.1.170). Catalysed by 3-isopropylmalate/(R)-2-methylmalate dehydratase large subunit: SSAL8618_04700.
Links 2-Oxo-6-methylthiohexanoic acid and Dihomomethionine. 2-Oxo-6-methylthiohexanoic acid + L-Amino acid <=> Dihomomethionine + 2-Oxo acid (R08626, EC 2.6.1.-). Catalysed by branched-chain amino acid aminotransferase: SSAL8618_03110.
2-(4'-Methylthio)butylmalic acid <=> 3-(4'-Methylthio)butylmalic acid (R08628, EC 4.2.1.170). Catalysed by 3-isopropylmalate/(R)-2-methylmalate dehydratase large subunit: SSAL8618_04700.
2-(5'-Methylthio)pentylmalic acid <=> 3-(5'-Methylthio)pentylmalic acid (R08634, EC 4.2.1.170). Catalysed by 3-isopropylmalate/(R)-2-methylmalate dehydratase large subunit: SSAL8618_04700.
2-(6'-Methylthio)hexylmalic acid <=> 3-(6'-Methylthio)hexylmalic acid (R08641, EC 4.2.1.170). Catalysed by 3-isopropylmalate/(R)-2-methylmalate dehydratase large subunit: SSAL8618_04700.
2-(7'-Methylthio)heptylmalic acid <=> 3-(7'-Methylthio)heptylmalic acid (R08645, EC 4.2.1.170). Catalysed by 3-isopropylmalate/(R)-2-methylmalate dehydratase large subunit: SSAL8618_04700.

This pathway is 2-Oxocarboxylic acid metabolism - Streptococcus salivarius NCTC 8618.
KEGG pathway strs01210
Class: Pathway map

2-Oxocarboxylic acids, also called 2-oxo acids and alpha-keto acids, are the most elementary set of metabolites that includes pyruvate (2-oxopropanoate), 2-oxobutanoate, oxaloacetate (2-oxosuccinate) and 2-oxoglutarate. This diagram illustrates the architecture of chain extension and modification reaction modules for 2-oxocarboxylic acids. The chain extension module RM001 is a tricarboxylic pathway where acetyl-CoA derived carbon is used to extend the chain length by one. The chain modification modules RM002 (including RM032) and RM033, together with a reductive amination step (RC00006 or RC00036), generate basic and branched-chain amino acids, respectively. The modification module RM030 is used in the biosynthesis of glucosinolates, a class of plant secondary metabolites, for conversion to oxime followed by addition of thio-glucose moiety. Furthermore, the chain extension from 2-oxoadipate to 2-oxosuberate is followed by coenzyme B biosynthesis in methonogenic archaea.

## Modules complete in this genome
Valine/isoleucine biosynthesis, pyruvate => valine / 2-oxobutanoate => isoleucine (M00019)
Ornithine biosynthesis, glutamate => ornithine (M00028)
Citrate cycle, first carbon oxidation, oxaloacetate => 2-oxoglutarate (M00010)
Leucine biosynthesis, 2-oxoisovalerate => 2-oxoisocaproate (M00432)
Pyruvate oxidation, pyruvate => acetyl-CoA (M00307)
